Pathway: Carbon metabolism - Colossoma macropomum (tambaqui)
KEGG pathway cmao01200
Organism: Colossoma macropomum (tambaqui) (Eukaryotes > Animals > Fishes > Characiformes)
Projected from a reference pathway through KEGG orthologs, so not all of it need apply to this organism.
Class: Pathway map

Carbon metabolism is the most basic aspect of life. This map presents an overall view of central carbon metabolism, where the number of carbons is shown for each compound denoted by a circle, excluding a cofactor (CoA, CoM, THF, or THMPT) that is replaced by an asterisk. The map contains carbon utilization pathways of glycolysis (map00010), pentose phosphate pathway (map00030), and citrate cycle (map00020), and six known carbon fixation pathways (map00710 and map00720) as well as some pathways of methane metabolism (map00680). The six carbon fixation pathways are: (1) reductive pentose phosphate cycle (Calvin cycle) in plants and cyanobacteria that perform oxygenic photosynthesis, (2) reductive citrate cycle in photosynthetic green sulfur bacteria and some chemolithoautotrophs, (3) 3-hydroxypropionate bi-cycle in photosynthetic green nonsulfur bacteria, two variants of 4-hydroxybutyrate pathways in Crenarchaeota called (4) hydroxypropionate-hydroxybutyrate cycle and (5) dicarboxylate-hydroxybutyrate cycle, and (6) reductive acetyl-CoA pathway in methanogenic bacteria.

Pentose phosphate pathway (Pentose phosphate cycle) (module M00004, complete in this genome)
1) beta-D-Glucose 6-phosphate => D-Glucono-1,5-lactone 6-phosphate. beta-D-Glucose 6-phosphate + NADP+ <=> D-Glucono-1,5-lactone 6-phosphate + NADPH + H+ (R02736, EC 1.1.1.363, 1.1.1.49). Catalysed by glucose-6-phosphate 1-dehydrogenase: g6pd (118821964), 118822517; hexose-6-phosphate dehydrogenase: h6pd (118808467). Alternatively: beta-D-Glucose 6-phosphate + NAD+ <=> D-Glucono-1,5-lactone 6-phosphate + NADH + H+ (R10907, EC 1.1.1.363). Catalysed by glucose-6-phosphate 1-dehydrogenase: g6pd, 118822517.
2) D-Glucono-1,5-lactone 6-phosphate => 6-Phospho-D-gluconate. D-Glucono-1,5-lactone 6-phosphate + H2O <=> 6-Phospho-D-gluconate (R02035, EC 3.1.1.31). Catalysed by 6-phosphogluconolactonase: pgls (118806118); hexose-6-phosphate dehydrogenase: h6pd.
3) 6-Phospho-D-gluconate => D-Ribulose 5-phosphate. 6-Phospho-D-gluconate + NADP+ <=> D-Ribulose 5-phosphate + CO2 + NADPH + H+ (R01528, EC 1.1.1.44). Catalysed by 6-phosphogluconate dehydrogenase: pgd (118822287). Alternatively: 6-Phospho-D-gluconate + NAD+ <=> D-Ribulose 5-phosphate + CO2 + NADH + H+ (R10221, EC 1.1.1.343). Catalysed by 6-phosphogluconate dehydrogenase: pgd.
4) D-Ribulose 5-phosphate <=> D-Xylulose 5-phosphate (R01529, EC 5.1.3.1). Catalysed by ribulose-phosphate 3-epimerase: rpe (118805592).
5) From the product of step 3: D-Ribulose 5-phosphate <=> D-Ribose 5-phosphate. D-Ribose 5-phosphate <=> D-Ribulose 5-phosphate (R01056, EC 5.3.1.6). Catalysed by ribose 5-phosphate isomerase A: rpia (118810292).
6) D-Ribose 5-phosphate + D-Xylulose 5-phosphate <=> Sedoheptulose 7-phosphate + D-Glyceraldehyde 3-phosphate. Sedoheptulose 7-phosphate + D-Glyceraldehyde 3-phosphate <=> D-Ribose 5-phosphate + D-Xylulose 5-phosphate (R01641, EC 2.2.1.1). Catalysed by transketolase: tkta (118799603), 118813387, tktb (118822019).
7) Sedoheptulose 7-phosphate + D-Glyceraldehyde 3-phosphate <=> D-Erythrose 4-phosphate + D-Fructose 6-phosphate (R08575, EC 2.2.1.2). Catalysed by transaldolase: taldo1 (118817970).
8) D-Erythrose 4-phosphate + D-Xylulose 5-phosphate <=> D-Fructose 6-phosphate + D-Glyceraldehyde 3-phosphate. D-Fructose 6-phosphate + D-Glyceraldehyde 3-phosphate <=> D-Erythrose 4-phosphate + D-Xylulose 5-phosphate (R01067, EC 2.2.1.1). Catalysed by transketolase: tkta, 118813387, tktb.
9) D-Fructose 6-phosphate <=> alpha-D-Glucose 6-phosphate. alpha-D-Glucose 6-phosphate <=> D-Fructose 6-phosphate (R13199, EC 5.3.1.9). Catalysed by glucose-6-phosphate isomerase: gpia (118811628), gpib (118817912).
10) alpha-D-Glucose 6-phosphate <=> beta-D-Glucose 6-phosphate (R02739, EC 5.3.1.9). Catalysed by glucose-6-phosphate isomerase: gpia, gpib.

Glycolysis (Embden-Meyerhof pathway), glucose => pyruvate (module M00001, complete in this genome)
1) alpha-D-Glucose => alpha-D-Glucose 6-phosphate. ATP + alpha-D-Glucose <=> ADP + alpha-D-Glucose 6-phosphate (R01786, EC 2.7.1.1, 2.7.1.2). Catalysed by hexokinase: hk1 (118810584), hkdc1 (118810585), hk2 (118826948); glucokinase: gck (118813216). Alternatively: alpha-D-Glucose + ADP <=> alpha-D-Glucose 6-phosphate + AMP (R09085, EC 2.7.1.147). Catalysed by ADP-dependent glucokinase: adpgk (118811869), adpgk2 (118823825).
2) alpha-D-Glucose 6-phosphate <=> D-Fructose 6-phosphate. Reaction R13199 (gpia, gpib), as in step 9 of module M00004.
3) D-Fructose 6-phosphate => D-Fructose 1,6-bisphosphate. ATP + D-Fructose 6-phosphate <=> ADP + D-Fructose 1,6-bisphosphate (R00756, EC 2.7.1.11). Catalysed by 6-phosphofructokinase 1: pfkpb (118801994), pfkla (118807628), 118808272, pfkpa (118815930), pfklb (118818857), pfkma (118822272).
4) D-Fructose 1,6-bisphosphate <=> Glycerone phosphate + D-Glyceraldehyde 3-phosphate (R01068, EC 4.1.2.13). Catalysed by fructose-bisphosphate aldolase, class I: aldoca (118799505), aldob (118807059), aldoab (118809748), aldocb (118819782).
5) Glycerone phosphate <=> D-Glyceraldehyde 3-phosphate. D-Glyceraldehyde 3-phosphate <=> Glycerone phosphate (R01015, EC 5.3.1.1). Catalysed by triosephosphate isomerase (TIM): tpi1a (118805940), tpi1b (118824871).
6) D-Glyceraldehyde 3-phosphate <=> 3-Phospho-D-glyceroyl phosphate. D-Glyceraldehyde 3-phosphate + Orthophosphate + NAD+ <=> 3-Phospho-D-glyceroyl phosphate + NADH + H+ (R01061, EC 1.2.1.12). Catalysed by glyceraldehyde 3-phosphate dehydrogenase (phosphorylating): 118805994, gapdh (118817704).
7) 3-Phospho-D-glyceroyl phosphate <=> 3-Phospho-D-glycerate. ATP + 3-Phospho-D-glycerate <=> ADP + 3-Phospho-D-glyceroyl phosphate (R01512, EC 2.7.2.3). Catalysed by phosphoglycerate kinase: pgk1 (118819896).
8) 3-Phospho-D-glycerate <=> 2-Phospho-D-glycerate. 2-Phospho-D-glycerate <=> 3-Phospho-D-glycerate (R01518, EC 5.4.2.11). Catalysed by 2,3-bisphosphoglycerate-dependent phosphoglycerate mutase: pgam1b (118798077), pgam1a (118810407), pgam2 (118820383).
9) 2-Phospho-D-glycerate <=> Phosphoenolpyruvate. 2-Phospho-D-glycerate <=> Phosphoenolpyruvate + H2O (R00658, EC 4.2.1.11). Catalysed by enolase 1/2/3: eno2 (118805942), eno1b (118808303), 118814820, eno1a (118821969), eno3 (118822233); enolase 4: eno4 (118823175).
10) Phosphoenolpyruvate => Pyruvate. ATP + Pyruvate <=> ADP + Phosphoenolpyruvate (R00200, EC 2.7.1.40). Catalysed by pyruvate kinase: pkmb (118811751), 118817805, pklr (118820771).

Citrate cycle (TCA cycle, Krebs cycle) (module M00009, complete in this genome)
1) Acetyl-CoA + Oxaloacetate <=> Citrate. Citrate + CoA <=> Acetyl-CoA + H2O + Oxaloacetate (R00351, EC 2.3.3.1). Catalysed by citrate synthase: cs (118822758).
2) Citrate => Isocitrate. Citrate <=> cis-Aconitate + H2O (R01325, EC 4.2.1.3). Catalysed by aconitate hydratase: aco2 (118803658), aco1 (118826642). Then: Isocitrate <=> cis-Aconitate + H2O (R01900, EC 4.2.1.3). Catalysed by aconitate hydratase: aco2, aco1. Alternatively: Citrate <=> Isocitrate (R01324, EC 4.2.1.3). Catalysed by aconitate hydratase: aco2, aco1.
3) Isocitrate => 2-Oxoglutarate. Isocitrate + NADP+ <=> Oxalosuccinate + NADPH + H+ (R01899, EC 1.1.1.42). Catalysed by isocitrate dehydrogenase: idh2 (118801352), idh1 (118808869). Then: Oxalosuccinate <=> 2-Oxoglutarate + CO2 (R00268, EC 1.1.1.42). Catalysed by isocitrate dehydrogenase: idh2, idh1. Alternatively: Isocitrate + NADP+ <=> 2-Oxoglutarate + CO2 + NADPH + H+ (R00267, EC 1.1.1.42). Catalysed by isocitrate dehydrogenase: idh2, idh1. Alternatively: Isocitrate + NAD+ <=> 2-Oxoglutarate + CO2 + NADH + H+ (R00709, EC 1.1.1.41). Catalysed by isocitrate dehydrogenase (NAD+): idh3a (118811678), idh3b (118819814), 118822398, idh3g (118822718).
4) 2-Oxoglutarate + Enzyme N6-(lipoyl)lysine => [Dihydrolipoyllysine-residue succinyltransferase] S-succinyldihydrolipoyllysine. 2-Oxoglutarate + Thiamin diphosphate <=> 3-Carboxy-1-hydroxypropyl-ThPP + CO2 (R00621, EC 1.2.4.2). Catalysed by 2-oxoglutarate dehydrogenase E1 component: ogdhl (118810456), ogdha (118813104), ogdhb (118824640). Then: 3-Carboxy-1-hydroxypropyl-ThPP + Enzyme N6-(lipoyl)lysine <=> [Dihydrolipoyllysine-residue succinyltransferase] S-succinyldihydrolipoyllysine + Thiamin diphosphate (R03316, EC 1.2.4.2). Catalysed by 2-oxoglutarate dehydrogenase E1 component: ogdhl, ogdha, ogdhb. Alternatively: 2-Oxoglutarate + Enzyme N6-(lipoyl)lysine <=> [Dihydrolipoyllysine-residue succinyltransferase] S-succinyldihydrolipoyllysine + CO2 (R01700, EC 1.2.4.2). Catalysed by 2-oxoglutarate dehydrogenase E1 component: ogdhl, ogdha, ogdhb.
5) [Dihydrolipoyllysine-residue succinyltransferase] S-succinyldihydrolipoyllysine => Succinyl-CoA + Enzyme N6-(dihydrolipoyl)lysine. Succinyl-CoA + Enzyme N6-(dihydrolipoyl)lysine <=> CoA + [Dihydrolipoyllysine-residue succinyltransferase] S-succinyldihydrolipoyllysine (R02570, EC 2.3.1.61). Catalysed by 2-oxoglutarate dehydrogenase E2 component (dihydrolipoamide succinyltransferase): dlst (118823172).
6) Enzyme N6-(dihydrolipoyl)lysine => Enzyme N6-(lipoyl)lysine. Enzyme N6-(dihydrolipoyl)lysine + NAD+ <=> Enzyme N6-(lipoyl)lysine + NADH + H+ (R07618, EC 1.8.1.4). Catalysed by dihydrolipoyl dehydrogenase: dldh (118811721).
7) Succinyl-CoA <=> Succinate. GTP + Succinate + CoA <=> GDP + Orthophosphate + Succinyl-CoA (R00432, EC 6.2.1.4). Catalysed by succinyl-CoA synthetase alpha subunit: suclg1 (118816626); succinyl-CoA synthetase beta subunit: suclg2 (118799387), sucla2 (118807830). Alternatively: ITP + Succinate + CoA <=> IDP + Orthophosphate + Succinyl-CoA (R00727, EC 6.2.1.4). Catalysed by succinyl-CoA synthetase alpha subunit: suclg1; succinyl-CoA synthetase beta subunit: suclg2, sucla2.
8) Succinate <=> Fumarate. Quinone + Succinate <=> Hydroquinone + Fumarate (R02164, EC 1.3.5.1). Catalysed by succinate dehydrogenase (ubiquinone) flavoprotein subunit: sdha (118805907); succinate dehydrogenase (ubiquinone) iron-sulfur subunit: sdhb (118799269); succinate dehydrogenase (ubiquinone) cytochrome b560 subunit: sdhc (118803122); succinate dehydrogenase (ubiquinone) membrane anchor subunit: sdhdb (118800466).
9) Fumarate <=> (S)-Malate. (S)-Malate <=> Fumarate + H2O (R01082, EC 4.2.1.2). Catalysed by fumarate hydratase, class II: fh (118809059).
10) (S)-Malate <=> Oxaloacetate. (S)-Malate + NAD+ <=> Oxaloacetate + NADH + H+ (R00342, EC 1.1.1.37). Catalysed by malate dehydrogenase: mdh1aa (118797789), mdh1ab (118823412); malate dehydrogenase: mdh2 (118824600).

Glycine cleavage system (module M00621, complete in this genome)
1) Glycine + Lipoylprotein <=> [Protein]-S8-aminomethyldihydrolipoyllysine + CO2 (R03425, EC 1.4.4.2). Catalysed by glycine cleavage system P protein (glycine dehydrogenase): gldc (118826940).
2) [Protein]-S8-aminomethyldihydrolipoyllysine + Tetrahydrofolate <=> Dihydrolipoylprotein + 5,10-Methylenetetrahydrofolate + Ammonia (R04125, EC 2.1.2.10). Catalysed by glycine cleavage system T protein (aminomethyltransferase): amt (118813671).
3) Dihydrolipoylprotein => Lipoylprotein. Dihydrolipoylprotein + NAD+ <=> Lipoylprotein + NADH + H+ (R03815, EC 1.8.1.4). Catalysed by dihydrolipoyl dehydrogenase: dldh.
4) From the substrate of step 2: Glycine + Tetrahydrofolate => Ammonia + 5,10-Methylenetetrahydrofolate. Glycine + Tetrahydrofolate + NAD+ <=> 5,10-Methylenetetrahydrofolate + Ammonia + CO2 + NADH + H+ (R01221, EC 1.4.1.27). Catalysed by glycine cleavage system P protein (glycine dehydrogenase): gldc; dihydrolipoyl dehydrogenase: dldh; glycine cleavage system T protein (aminomethyltransferase): amt; glycine cleavage system H protein: gcsha (118817710), gcshb (118819382).

Serine biosynthesis, glycerate-3P => serine (module M00020, complete in this genome)
1) 3-Phospho-D-glycerate => 3-Phosphonooxypyruvate. 3-Phospho-D-glycerate + NAD+ <=> 3-Phosphonooxypyruvate + NADH + H+ (R01513, EC 1.1.1.95). Catalysed by D-3-phosphoglycerate dehydrogenase / 2-oxoglutarate reductase: phgdh (118807050).
2) 3-Phosphonooxypyruvate => O-Phospho-L-serine. O-Phospho-L-serine + 2-Oxoglutarate <=> 3-Phosphonooxypyruvate + L-Glutamate (R04173, EC 2.6.1.52). Catalysed by phosphoserine aminotransferase: psat1 (118826893).
3) O-Phospho-L-serine => L-Serine. O-Phospho-L-serine + H2O <=> L-Serine + Orthophosphate (R00582, EC 3.1.3.3). Catalysed by phosphoserine phosphatase: psph (118797294).

Propanoyl-CoA metabolism, propanoyl-CoA => succinyl-CoA (module M00741, complete in this genome)
1) Propanoyl-CoA => (S)-Methylmalonyl-CoA. ATP + Propanoyl-CoA + HCO3- <=> ADP + Orthophosphate + (S)-Methylmalonyl-CoA (R01859, EC 6.4.1.3). Catalysed by propionyl-CoA carboxylase alpha subunit: pcca (118804346); propionyl-CoA carboxylase beta subunit: pccb (118804794).
2) (S)-Methylmalonyl-CoA => (R)-Methylmalonyl-CoA. (R)-Methylmalonyl-CoA <=> (S)-Methylmalonyl-CoA (R02765, EC 5.1.99.1). Catalysed by methylmalonyl-CoA/ethylmalonyl-CoA epimerase: mcee (118817590).
3) (R)-Methylmalonyl-CoA <=> Succinyl-CoA (R00833, EC 5.4.99.2). Catalysed by methylmalonyl-CoA mutase: mut (118815550).

Reductive pentose phosphate cycle (Calvin cycle) (module M00165, partly present)
1) CO2 + D-Ribulose 1,5-bisphosphate => 3-Phospho-D-glycerate. Reaction R00024. No gene is listed for this step.
2) 3-Phospho-D-glycerate <=> 3-Phospho-D-glyceroyl phosphate. Reaction R01512 (pgk1), as in step 7 of module M00001.
3) 3-Phospho-D-glyceroyl phosphate <=> D-Glyceraldehyde 3-phosphate. Reaction R01061 (118805994, gapdh), as in step 6 of module M00001.
4) D-Glyceraldehyde 3-phosphate <=> Glycerone phosphate. Reaction R01015 (tpi1a, tpi1b), as in step 5 of module M00001.
5) D-Glyceraldehyde 3-phosphate + Glycerone phosphate <=> D-Fructose 1,6-bisphosphate. Reaction R01068 (aldoca, aldob, aldoab, aldocb), as in step 4 of module M00001.
6) D-Fructose 1,6-bisphosphate => D-Fructose 6-phosphate. D-Fructose 1,6-bisphosphate + H2O <=> D-Fructose 6-phosphate + Orthophosphate (R00762, EC 3.1.3.11). Catalysed by fructose-1,6-bisphosphatase I: fbp1b (118814381), fbp2 (118827548), fbp1a (118827550).
7) D-Fructose 6-phosphate + D-Glyceraldehyde 3-phosphate <=> D-Erythrose 4-phosphate + D-Xylulose 5-phosphate. Reaction R01067 (tkta, 118813387, tktb), as in step 8 of module M00004.
8) D-Erythrose 4-phosphate + Glycerone phosphate => Sedoheptulose 1,7-bisphosphate. Sedoheptulose 1,7-bisphosphate <=> Glycerone phosphate + D-Erythrose 4-phosphate (R01829, EC 4.1.2.13). Catalysed by fructose-bisphosphate aldolase, class I: aldoca, aldob, aldoab, aldocb.
9) From the product of step 7: D-Erythrose 4-phosphate + D-Fructose 6-phosphate <=> Sedoheptulose 7-phosphate + D-Glyceraldehyde 3-phosphate. Reaction R08575 (taldo1), as in step 7 of module M00004.
10) From the product of step 8: Sedoheptulose 1,7-bisphosphate => Sedoheptulose 7-phosphate. Reaction R01845. No gene is listed for this step.
11) Sedoheptulose 7-phosphate + D-Glyceraldehyde 3-phosphate <=> D-Ribose 5-phosphate + D-Xylulose 5-phosphate. Reaction R01641 (tkta, 118813387, tktb), as in step 6 of module M00004.
12) D-Ribose 5-phosphate <=> D-Ribulose 5-phosphate. Reaction R01056 (rpia), as in step 5 of module M00004.
13) From the product of step 11: D-Xylulose 5-phosphate <=> D-Ribulose 5-phosphate. Reaction R01529 (rpe), as in step 4 of module M00004.
14) D-Ribulose 5-phosphate => D-Ribulose 1,5-bisphosphate. Reaction R01523. No gene is listed for this step.

Photorespiration (module M00532, partly present)
1) D-Ribulose 1,5-bisphosphate => 2-Phosphoglycolate + 3-Phospho-D-glycerate. Reaction R03140. No gene is listed for this step.
2) 2-Phosphoglycolate => Glycolate. 2-Phosphoglycolate + H2O <=> Glycolate + Orthophosphate (R01334, EC 3.1.3.18). Catalysed by phosphoglycolate phosphatase: pgp (118809605).
3) Glycolate + Oxygen <=> Glyoxylate + Hydrogen peroxide (R00475, EC 1.1.3.15). Catalysed by (S)-2-hydroxy-acid oxidase: hao2 (118800172), hao1 (118824161).
4) Hydrogen peroxide => Oxygen. 2 Hydrogen peroxide <=> Oxygen + 2 H2O (R00009, EC 1.11.1.6). Catalysed by catalase: cat (118811972).
5) From the product of step 3: Glyoxylate + L-Glutamate => 2-Oxoglutarate + Glycine. Glycine + 2-Oxoglutarate <=> Glyoxylate + L-Glutamate (R00372, EC 2.6.1.44). Catalysed by alanine-glyoxylate transaminase / (R)-3-amino-2-methylpropionate-pyruvate transaminase: agxt2 (118820452); alanine-glyoxylate transaminase / serine-glyoxylate transaminase / serine-pyruvate transaminase: agxtb (118804733), agxta (118808050).
* Alternative to step 5: Glyoxylate => Glycine. L-Alanine + Glyoxylate <=> Pyruvate + Glycine (R00369, EC 2.6.1.44). Catalysed by alanine-glyoxylate transaminase / (R)-3-amino-2-methylpropionate-pyruvate transaminase: agxt2; alanine-glyoxylate transaminase / serine-glyoxylate transaminase / serine-pyruvate transaminase: agxtb, agxta.
6) Glycine => L-Serine. 5,10-Methylenetetrahydrofolate + Glycine + H2O <=> Tetrahydrofolate + L-Serine (R00945, EC 2.1.2.1). Catalysed by glycine hydroxymethyltransferase: shmt1 (118805704), shmt2 (118808470).
7) L-Serine + Glyoxylate <=> Hydroxypyruvate + Glycine (R00588, EC 2.6.1.45). Catalysed by alanine-glyoxylate transaminase / serine-glyoxylate transaminase / serine-pyruvate transaminase: agxtb, agxta.
8) Hydroxypyruvate => D-Glycerate. Reaction R01388 or R01392. No gene is listed for this step.
9) D-Glycerate => 3-Phospho-D-glycerate. Reaction R01514. No gene is listed for this step.
10) From the product of step 7: Glycine => Ammonia. Reaction R01221 (gldc, dldh, amt, gcsha, gcshb), as in step 4 of module M00621.

Malonate semialdehyde pathway, propanoyl-CoA => acetyl-CoA (module M00013, partly present)
1) Propanoyl-CoA => Propenoyl-CoA. Electron-transferring flavoprotein + Propanoyl-CoA <=> Reduced electron-transferring flavoprotein + Propenoyl-CoA (R04432, EC 1.3.8.1). Catalysed by butyryl-CoA dehydrogenase: acads (118824513). Alternatively: Propanoyl-CoA + Oxygen <=> Propenoyl-CoA + Hydrogen peroxide (R12356, EC 1.3.3.6). Catalysed by acyl-CoA oxidase: acox1 (118807945), acox3 (118825640).
2) Propenoyl-CoA => 3-Hydroxypropionyl-CoA. 3-Hydroxypropionyl-CoA <=> Propenoyl-CoA + H2O (R03045, EC 4.2.1.17). Catalysed by enoyl-CoA hydratase: echs1 (118810700).
3) 3-Hydroxypropionyl-CoA => 3-Hydroxypropanoate. 3-Hydroxypropanoate + CoA <=> 3-Hydroxypropionyl-CoA + H2O (R03158, EC 3.1.2.4). Catalysed by 3-hydroxyisobutyryl-CoA hydrolase: hibch (118807868).
4) 3-Hydroxypropanoate => 3-Oxopropanoate. Reaction R01608. No gene is listed for this step.
5) 3-Oxopropanoate => Acetyl-CoA. 3-Oxopropanoate + CoA + NAD+ <=> Acetyl-CoA + CO2 + NADH + H+ (R00705, EC 1.2.1.18, 1.2.1.27). Catalysed by malonate-semialdehyde dehydrogenase (acetylating) / methylmalonate-semialdehyde dehydrogenase: aldh6a1 (118823386). Alternatively: 3-Oxopropanoate + CoA + NADP+ <=> Acetyl-CoA + CO2 + NADPH + H+ (R00706, EC 1.2.1.18). Catalysed by malonate-semialdehyde dehydrogenase (acetylating) / methylmalonate-semialdehyde dehydrogenase: aldh6a1.

C4-dicarboxylic acid cycle, NAD - malic enzyme type (module M00171, partly present)
1) Phosphoenolpyruvate => Oxaloacetate. Reaction R00345. No gene is listed for this step.
2) Oxaloacetate <=> L-Aspartate. L-Aspartate + 2-Oxoglutarate <=> Oxaloacetate + L-Glutamate (R00355, EC 2.6.1.1). Catalysed by aspartate aminotransferase, cytoplasmic: got1 (118810394), got1l1 (118814046); aspartate aminotransferase, mitochondrial: got2a (118818188).
3) L-Aspartate <=> Oxaloacetate. Reaction R00355 (got1, got1l1, got2a), as in step 2 of module M00171.
4) Oxaloacetate <=> (S)-Malate. Reaction R00342 (mdh1aa, mdh1ab, mdh2), as in step 10 of module M00009.
5) (S)-Malate <=> Pyruvate. (S)-Malate + NAD+ <=> Pyruvate + CO2 + NADH + H+ (R00214, EC 1.1.1.38). Catalysed by malate dehydrogenase (oxaloacetate-decarboxylating): me2 (118827029).
6) Pyruvate <=> L-Alanine. L-Alanine + 2-Oxoglutarate <=> Pyruvate + L-Glutamate (R00258, EC 2.6.1.2). Catalysed by alanine transaminase: gpt2l (118797473), si:ch211-217a12.1 (118809128), gptl (118815871), gpt2 (118817625), 118825793.
7) L-Alanine <=> Pyruvate. Reaction R00258 (gpt2l, si:ch211-217a12.1, gptl, gpt2, 118825793), as in step 6 of module M00171.
8) Pyruvate => Phosphoenolpyruvate. Reaction R00206. No gene is listed for this step.

Further reactions
* Crotonoyl-CoA <=> (S)-3-Hydroxybutanoyl-CoA. (S)-3-Hydroxybutanoyl-CoA <=> Crotonoyl-CoA + H2O (R03026, EC 4.2.1.17). Catalysed by enoyl-CoA hydratase: echs1.
* Acetoacetyl-CoA <=> Acetyl-CoA. 2 Acetyl-CoA <=> CoA + Acetoacetyl-CoA (R00238, EC 2.3.1.9). Catalysed by acetyl-CoA C-acetyltransferase: acat2 (118815613), acat1 (118824562).
* (2S)-Ethylmalonyl-CoA <=> (2R)-Ethylmalonyl-CoA (R09979, EC 5.1.99.1). Catalysed by methylmalonyl-CoA/ethylmalonyl-CoA epimerase: mcee.
* Pyruvate => Oxaloacetate. ATP + Pyruvate + HCO3- <=> ADP + Orthophosphate + Oxaloacetate (R00344, EC 6.4.1.1). Catalysed by pyruvate carboxylase: pcxa (118819850), pcxb (118826304).
* D-Glycerate => 2-Phospho-D-glycerate. D-Glycerate + ATP <=> 2-Phospho-D-glycerate + ADP (R08572, EC 2.7.1.165). Catalysed by glycerate 2-kinase: glyctk (118808572).
* Acetate => Acetyl-CoA. ATP + Acetate + CoA <=> AMP + Diphosphate + Acetyl-CoA (R00235, EC 6.2.1.1). Catalysed by acetyl-CoA synthetase: acss2l (118797442), acss2 (118822044), acss1 (118823790).
* Glycerone => Glycerone phosphate. ATP + Glycerone <=> ADP + Glycerone phosphate (R01011, EC 2.7.1.29). Catalysed by triose/dihydroxyacetone kinase / FAD-AMP lyase (cyclizing): tkfc (118825458).
* (S)-Malate <=> Pyruvate + CO2. (S)-Malate + NADP+ <=> Pyruvate + CO2 + NADPH + H+ (R00216, EC 1.1.1.40). Catalysed by malate dehydrogenase (oxaloacetate-decarboxylating)(NADP+): me1 (118796726), me3 (118815786).
* D-Ribose 5-phosphate <=> 5-Phospho-alpha-D-ribose 1-diphosphate. ATP + D-Ribose 5-phosphate <=> AMP + 5-Phospho-alpha-D-ribose 1-diphosphate (R01049, EC 2.7.6.1). Catalysed by ribose-phosphate pyrophosphokinase: 118798431, prps1b (118807365), prps1a (118814431).
* 2-Oxoglutarate <=> L-Glutamate. L-Glutamate + NADP+ + H2O <=> 2-Oxoglutarate + Ammonia + NADPH + H+ (R00248, EC 1.4.1.3). Catalysed by glutamate dehydrogenase (NAD(P)+): glud1b (118809264), glud1a (118810592).
* Pyruvate => Acetyl-CoA. Pyruvate + CoA + NAD+ <=> Acetyl-CoA + CO2 + NADH + H+ (R00209, EC 1.2.1.104). Catalysed by pyruvate dehydrogenase E1 component subunit alpha: pdha1b (118799028), pdha1a (118814924); pyruvate dehydrogenase E1 component subunit beta: pdhb (118799700); dihydrolipoyl dehydrogenase: dldh; pyruvate dehydrogenase E2 component (dihydrolipoyllysine-residue acetyltransferase): dlat (118819965).
* Butanoyl-CoA => Crotonoyl-CoA. Butanoyl-CoA + FAD <=> FADH2 + Crotonoyl-CoA (R01175, EC 1.3.3.6, 1.3.8.1). Catalysed by acyl-CoA oxidase: acox1, acox3; butyryl-CoA dehydrogenase: acads.
* 2-Oxoglutarate => Succinyl-CoA. 2-Oxoglutarate + CoA + NAD+ <=> Succinyl-CoA + CO2 + NADH + H+ (R08549, EC 1.2.1.105). Catalysed by 2-oxoglutarate dehydrogenase E1 component: ogdhl, ogdha, ogdhb; dihydrolipoyl dehydrogenase: dldh; 2-oxoglutarate dehydrogenase E2 component (dihydrolipoamide succinyltransferase): dlst.
* alpha-D-Glucose 6-phosphate <=> beta-D-Fructose 6-phosphate (R02740, EC 5.3.1.9). Catalysed by glucose-6-phosphate isomerase: gpia, gpib.
* L-Serine => Ammonia + Pyruvate. L-Serine <=> Pyruvate + Ammonia (R00220, EC 4.3.1.17, 4.3.1.19). Catalysed by threonine dehydratase: 118810651; L-serine/L-threonine ammonia-lyase: sdsl (118824011), 118827027.
* Ammonia => Carbamoyl phosphate. 2 ATP + Ammonia + CO2 + H2O <=> 2 ADP + Orthophosphate + Carbamoyl phosphate (R00149, EC 6.3.4.16). Catalysed by carbamoyl-phosphate synthase (ammonia): cps1 (118812551).
* Formaldehyde => Formate. S-Formylglutathione + H2O <=> Formate + Glutathione (R00527, EC 3.1.2.12). Catalysed by S-formylglutathione hydrolase: esd (118811790).
* Formaldehyde => Formate. S-(Hydroxymethyl)glutathione + NAD+ <=> S-Formylglutathione + NADH + H+ (R06983, EC 1.1.1.284). Catalysed by S-(hydroxymethyl)glutathione dehydrogenase / alcohol dehydrogenase: adh5 (118807277), 118807289, 118807291, 118810276.

Modules complete in this genome
* Serine biosynthesis, glycerate-3P => serine (M00020)
* Citrate cycle, first carbon oxidation, oxaloacetate => 2-oxoglutarate (M00010)
* Citrate cycle, second carbon oxidation, 2-oxoglutarate => oxaloacetate (M00011)
* Glycolysis, core module involving three-carbon compounds (M00002)
* Pentose phosphate pathway (Pentose phosphate cycle) (M00004)
* PRPP biosynthesis, ribose-5P => PRPP (M00005)
* Pentose phosphate pathway, oxidative phase, glucose-6P => ribulose-5P (M00006)
* Glycolysis (Embden-Meyerhof pathway), glucose => pyruvate (M00001)
* Pentose phosphate pathway, non-oxidative phase, fructose-6P => ribose-5P (M00007)
* Citrate cycle (TCA cycle, Krebs cycle) (M00009)
* Propanoyl-CoA metabolism, propanoyl-CoA => succinyl-CoA (M00741)
* Glycine cleavage system (M00621)
* Pyruvate oxidation, pyruvate => acetyl-CoA (M00307)
